One subsystem of AGORA2 Bacteroides dorei ERR2221252, a genome-scale metabolic model of Bacteroides dorei ERR2221252, version 2.01: 24 reactions and 32 genes.

1. Acetyl Coenzyme A Synthetase, EC 6.2.1.1
   Acetate + ATP + CoA → Acetyl-CoA + AMP + Diphosphate  (cytosol)
   Rhea 23179; KEGG R00235; MetaNetX MNXR95413

2. pyruvate dehydrogenase (dihydrolipoamide) reversible, EC 2.3.1.12
   S-Acetyldihydrolipoamide + CoA ⇌ Acetyl-CoA + dihydrolipoamide  (cytosol)
   Genes: ERR2221252.contigs.RAST.CDS.567
   MetaNetX MNXR55828

3. pyruvate dehydrogenase (dihydrolipoamide dehydrogenase), EC 1.8.1.4
   dihydrolipoamide + NAD+ → H+ + lipoamide + NADH  (cytosol)
   Genes: ERR2221252.contigs.RAST.CDS.4657 or ERR2221252.contigs.RAST.CDS.569
   MetaNetX MNXR55548

4. alcohol dehydrogenase (ethanol), EC 1.1.1.1, 1.1.1.71
   Ethanol + NAD+ ⇌ Acetaldehyde + H+ + NADH  (cytosol)
   Genes: ERR2221252.contigs.RAST.CDS.4327
   Rhea 25293; KEGG R00754; MetaNetX MNXR95725

5. Enolase, EC 4.2.1.11
   D-Glycerate 2-phosphate ⇌ H2O + Phosphoenolpyruvate  (cytosol)
   Genes: ERR2221252.contigs.RAST.CDS.4417 or ERR2221252.contigs.RAST.CDS.3452
   Rhea 10167; KEGG R00658; MetaNetX MNXR97932

6. Pyruvate Kinase, EC 2.7.1.40
   ADP + H+ + Phosphoenolpyruvate → ATP + Pyruvate  (cytosol)
   Genes: ERR2221252.contigs.RAST.CDS.4468
   Rhea 18160; KEGG R00200; MetaNetX MNXR103371

7. Pyruvate,phosphate dikinase., EC 2.7.9.1
   ATP + phosphate + Pyruvate → AMP + H+ + Phosphoenolpyruvate + Diphosphate  (cytosol)
   Genes: ERR2221252.contigs.RAST.CDS.3233
   MetaNetX MNXR4389

8. phosphoenolpyruvate synthase, EC 2.7.9.2
   ATP + H2O + Pyruvate → AMP + 2 H+ + Phosphoenolpyruvate + phosphate  (cytosol)
   Genes: ERR2221252.contigs.RAST.CDS.2015
   MetaNetX MNXR4414

9. aldose 1-epimerase (glucose), reversible, EC 5.1.3.3
   beta D-glucose ⇌ D-glucose  (cytosol)
   Genes: ERR2221252.contigs.RAST.CDS.2891 or ERR2221252.contigs.RAST.CDS.2779 or ERR2221252.contigs.RAST.CDS.2776 or ERR2221252.contigs.RAST.CDS.1763 or ERR2221252.contigs.RAST.CDS.4313
   MetaNetX MNXR93728

10. Hexokinase (D-Glucose:ATP), EC 2.7.1.1, 2.7.1.2
   ATP + D-glucose → ADP + D-Glucose 6-phosphate + H+  (cytosol)
   Genes: ERR2221252.contigs.RAST.CDS.650
   Rhea 17828; KEGG R00299; MetaNetX MNXR100612

11. alpha-D-Glucose 6-phosphate ketol-isomerase, EC 5.3.1.9
   D-Glucose 6-phosphate ⇌ beta-D-glucose 6-phosphate  (cytosol)
   Genes: ERR2221252.contigs.RAST.CDS.3790
   MetaNetX MNXR69084

12. beta-D-Glucose 6-phosphate ketol-isomerase, EC 5.3.1.9
   beta-D-glucose 6-phosphate ⇌ D-Fructose 6-phosphate  (cytosol)
   Genes: ERR2221252.contigs.RAST.CDS.3790
   MetaNetX MNXR82946

13. Phosphofructokinase, EC 2.7.1.11
   ATP + D-Fructose 6-phosphate → ADP + D-Fructose 1,6-bisphosphate + H+  (cytosol)
   Genes: ERR2221252.contigs.RAST.CDS.410 or ERR2221252.contigs.RAST.CDS.1272 or ERR2221252.contigs.RAST.CDS.4568 or ERR2221252.contigs.RAST.CDS.1307
   MetaNetX MNXR102507

14. Fructose-Bisphosphate Aldolase, EC 4.1.2.13
   D-Fructose 1,6-bisphosphate ⇌ Dihydroxyacetone phosphate + Glyceraldehyde 3-phosphate  (cytosol)
   Genes: ERR2221252.contigs.RAST.CDS.1904 or (ERR2221252.contigs.RAST.CDS.1209 or ERR2221252.contigs.RAST.CDS.414)
   Rhea 14732; KEGG R01068; MetaNetX MNXR99459

15. Triose-Phosphate Isomerase, EC 5.3.1.1
   Dihydroxyacetone phosphate ⇌ Glyceraldehyde 3-phosphate  (cytosol)
   Genes: ERR2221252.contigs.RAST.CDS.1160
   KEGG R01015; MetaNetX MNXR104918

16. Glyceraldehyde-3-Phosphate Dehydrogenase, EC 1.2.1.12, 1.2.1.59
   Glyceraldehyde 3-phosphate + NAD+ + phosphate ⇌ 3-Phospho-D-glyceroyl phosphate + H+ + NADH  (cytosol)
   Genes: ERR2221252.contigs.RAST.CDS.1712
   Rhea 10303; KEGG R01061; MetaNetX MNXR100040

17. Phosphoglycerate Kinase, EC 2.7.2.3
   3-Phospho-D-glycerate + ATP ⇌ 3-Phospho-D-glyceroyl phosphate + ADP  (cytosol)
   Genes: ERR2221252.contigs.RAST.CDS.2909
   Rhea 14804; KEGG R01512; MetaNetX MNXR102538

18. Fructose-Bisphosphatase, EC 3.1.3.11
   D-Fructose 1,6-bisphosphate + H2O → D-Fructose 6-phosphate + phosphate  (cytosol)
   Genes: ERR2221252.contigs.RAST.CDS.3997
   MetaNetX MNXR99465

19. Glucose-6-Phosphate Isomerase, EC 5.3.1.9
   D-Glucose 6-phosphate ⇌ D-Fructose 6-phosphate  (cytosol)
   Genes: ERR2221252.contigs.RAST.CDS.3790
   MetaNetX MNXR102535

20. phosphoglucomutase, EC 5.4.2.2
   beta D-Glucose 1-phosphate ⇌ beta-D-glucose 6-phosphate  (cytosol)
   Genes: ERR2221252.contigs.RAST.CDS.3789
   MetaNetX MNXR6562

21. Phosphoglucomutase, EC 5.4.2.2, 5.4.2.5, 5.4.2.8
   D-Glucose 1-phosphate ⇌ D-Glucose 6-phosphate  (cytosol)
   Genes: ERR2221252.contigs.RAST.CDS.717
   KEGG R08639; MetaNetX MNXR102548

22. ATPD-glucose 6-phosphotransferase, EC 2.7.1.1
   ATP + beta D-glucose → ADP + beta-D-glucose 6-phosphate + H+  (cytosol)
   Genes: ERR2221252.contigs.RAST.CDS.650
   MetaNetX MNXR5673

23. Phosphofructokinase, EC 2.7.1.11
   ATP + D-Tagatose 6-phosphate → ADP + H+ + D-Tagatose 1,6-biphosphate  (cytosol)
   Genes: ERR2221252.contigs.RAST.CDS.410 or ERR2221252.contigs.RAST.CDS.1272 or ERR2221252.contigs.RAST.CDS.4568 or ERR2221252.contigs.RAST.CDS.1307
   MetaNetX MNXR4173

24. Phosphoglycerate Mutase, EC 5.4.2.1, 5.4.2.11, 5.4.2.12
   D-Glycerate 2-phosphate ⇌ 3-Phospho-D-glycerate  (cytosol)
   Genes: (ERR2221252.contigs.RAST.CDS.1210 or ERR2221252.contigs.RAST.CDS.413) or ERR2221252.contigs.RAST.CDS.2216
   Rhea 15904; KEGG R01518; MetaNetX MNXR102547

Subsystem: Glycolysis/gluconeogenesis